A KEGG organism pathway
Organism: Roseibium algicola (Prokaryotes > Bacteria > Alphaproteobacteria > Roseibium) (part 8 of 10)
Genes are placed on KEGG's reference pathway by orthology. The organism may not use every step.

[Further reactions]
- Xanthosine 5'-phosphate <=> Xanthosine. Xanthosine 5'-phosphate + H2O <=> Xanthosine + Orthophosphate (R02719, EC 3.1.3.5). Catalysed by 5'/3'-nucleotidase: B0E33_26965; 5'-nucleotidase / UDP-sugar diphosphatase: B0E33_04025.
- Xanthosine <=> Xanthine. Xanthosine + Orthophosphate <=> Xanthine + alpha-D-Ribose 1-phosphate (R02297, EC 2.4.2.1). Catalysed by purine-nucleoside phosphorylase: B0E33_07930.
- dGTP <=> dGMP. dGTP + H2O <=> dGMP + Diphosphate (R01855, EC 3.6.1.-). Catalysed by XTP/dITP diphosphohydrolase: B0E33_12050.
- dGTP <=> Deoxyguanosine. dGTP + H2O <=> Deoxyguanosine + Triphosphate (R01856, EC 3.1.5.1). Catalysed by dGTPase: B0E33_27035.
- Deoxyguanosine <=> dGMP. dGMP + H2O <=> Deoxyguanosine + Orthophosphate (R01968, EC 3.1.3.5, 3.1.3.89). Catalysed by 5'/3'-nucleotidase: B0E33_26965; 5'-nucleotidase: B0E33_05910; 5'-nucleotidase / UDP-sugar diphosphatase: B0E33_04025.
- Deoxyguanosine <=> Guanine. Deoxyguanosine + Orthophosphate <=> Guanine + 2-Deoxy-D-ribose 1-phosphate (R01969, EC 2.4.2.1). Catalysed by purine-nucleoside phosphorylase: B0E33_07930.
- Dihydrofolate <=> Folate. Dihydrofolate + NAD+ <=> Folate + NADH + H+ (R02235, EC 1.5.1.3). Catalysed by dihydrofolate reductase: B0E33_21390.
- Folate <=> Tetrahydrofolate. Tetrahydrofolate + 2 NAD+ <=> Folate + 2 NADH + 2 H+ (R00937, EC 1.5.1.3). Catalysed by dihydrofolate reductase: B0E33_21390.
- Tetrahydrofolate <=> 10-Formyltetrahydrofolate. 10-Formyltetrahydrofolate + H2O <=> Formate + Tetrahydrofolate (R00944, EC 3.5.1.10). Catalysed by formyltetrahydrofolate deformylase: B0E33_11575.
- Folinic acid <=> 5,10-Methenyltetrahydrofolate. ATP + Folinic acid + H+ <=> ADP + Orthophosphate + 5,10-Methenyltetrahydrofolate (R02301, EC 6.3.3.2). Catalysed by 5-formyltetrahydrofolate cyclo-ligase: B0E33_03060, B0E33_16370.
- Tetrahydrofolate <=> 10-Formyltetrahydrofolate. L-Methionyl-tRNA + 10-Formyltetrahydrofolate <=> Tetrahydrofolate + N-Formylmethionyl-tRNA (R03940, EC 2.1.2.9). Catalysed by methionyl-tRNA formyltransferase: B0E33_07745, B0E33_28765.
- Tetrahydrofolate <=> 5,10-Methenyltetrahydrofolate. 5'-Phosphoribosylglycinamide + 5,10-Methenyltetrahydrofolate + H2O <=> 5'-Phosphoribosyl-N-formylglycinamide + Tetrahydrofolate (R04326, EC 2.1.2.2). Catalysed by phosphoribosylglycinamide formyltransferase 1: B0E33_00405.
- Folate <=> Tetrahydrofolate. Tetrahydrofolate + 2 NADP+ <=> Folate + 2 NADPH + 2 H+ (R00940, EC 1.5.1.3). Catalysed by dihydrofolate reductase: B0E33_21390.
- Dihydrofolate <=> Folate. Dihydrofolate + NADP+ <=> Folate + NADPH + H+ (R02236, EC 1.5.1.3). Catalysed by dihydrofolate reductase: B0E33_21390.
- L-Methionine <=> Methanethiol. O-Acetyl-L-homoserine + Methanethiol <=> L-Methionine + Acetate (R00651, EC 2.5.1.49). Catalysed by O-acetylhomoserine (thiol)-lyase: B0E33_01215.
- Methanethiol <=> Hydrogen sulfide. Methanethiol + Oxygen + H2O <=> Hydrogen sulfide + Formaldehyde + Hydrogen peroxide (R01851, EC 1.8.3.4). Catalysed by methanethiol oxidase: B0E33_02205.
- Thiosulfate <=> Sulfite. Thiosulfate + Cyanide ion <=> Sulfite + Thiocyanate (R01931, EC 2.8.1.1). Catalysed by thiosulfate/3-mercaptopyruvate sulfurtransferase: B0E33_14120, B0E33_27390.
- AMP <=> Adenine. AMP + H2O <=> Adenine + D-Ribose 5-phosphate (R00182, EC 3.2.2.4). Catalysed by AMP nucleosidase: B0E33_06185.
- Adenosine <=> Adenine. Adenosine + Orthophosphate <=> Adenine + alpha-D-Ribose 1-phosphate (R01561, EC 2.4.2.1). Catalysed by purine-nucleoside phosphorylase: B0E33_07930; purine-nucleoside/S-methyl-5'-thioadenosine phosphorylase / adenosine deaminase: B0E33_19470.
- AMP <=> Adenine. AMP + Diphosphate <=> Adenine + 5-Phospho-alpha-D-ribose 1-diphosphate (R00190, EC 2.4.2.7). Catalysed by adenine phosphoribosyltransferase: B0E33_19315.
- ATP <=> AMP. ATP + H2O <=> AMP + Diphosphate (R00087, EC 3.6.1.9). Catalysed by nucleoside triphosphate diphosphatase: B0E33_26300.
- ATP <=> 3',5'-Cyclic AMP. ATP <=> 3',5'-Cyclic AMP + Diphosphate (R00089, EC 4.6.1.1). Catalysed by adenylate cyclase: B0E33_02855, B0E33_02990, B0E33_07335, B0E33_11250, B0E33_11600, B0E33_13210, B0E33_14850, B0E33_23060, B0E33_23455, B0E33_23460, B0E33_24745, B0E33_25025, B0E33_25055, B0E33_25235, B0E33_27695.
- 3',5'-Cyclic AMP <=> AMP. 3',5'-Cyclic AMP + H2O <=> AMP (R00191, EC 3.1.4.53). Catalysed by 3',5'-cyclic-AMP phosphodiesterase: B0E33_00500, B0E33_13315, B0E33_17645, B0E33_27460.
- dATP <=> dADP. dATP + Pyruvate <=> dADP + Phosphoenolpyruvate (R01138, EC 2.7.1.40). Catalysed by pyruvate kinase: B0E33_16105.
- dADP <=> dAMP. ATP + dAMP <=> ADP + dADP (R01547, EC 2.7.4.3). Catalysed by adenylate kinase: B0E33_24705.
- dAMP <=> Deoxyadenosine. dAMP + H2O <=> Deoxyadenosine + Orthophosphate (R02088, EC 3.1.3.5, 3.1.3.89). Catalysed by 5'/3'-nucleotidase: B0E33_26965; 5'-nucleotidase: B0E33_05910; 5'-nucleotidase / UDP-sugar diphosphatase: B0E33_04025.
- Deoxyadenosine <=> Deoxyinosine. Deoxyadenosine + H2O <=> Deoxyinosine + Ammonia (R02556, EC 3.5.4.4). Catalysed by adenosine deaminase: B0E33_07910.
- Deoxyadenosine <=> Adenine. Deoxyadenosine + Orthophosphate <=> Adenine + 2-Deoxy-D-ribose 1-phosphate (R02557, EC 2.4.2.1). Catalysed by purine-nucleoside phosphorylase: B0E33_07930.
- L-Methionine <=> Methanethiol. L-Methionine + H2O <=> Methanethiol + Ammonia + 2-Oxobutanoate (R00654, EC 4.4.1.11). Catalysed by methionine-gamma-lyase: B0E33_02535.
- Cob(I)yrinate a,c diamide <=> Adenosyl cobyrinate a,c diamide. Cob(I)yrinate a,c diamide + ATP <=> Adenosyl cobyrinate a,c diamide + Triphosphate (R05220, EC 2.5.1.17). Catalysed by cob(I)alamin adenosyltransferase: B0E33_12590; cob(I)alamin adenosyltransferase: B0E33_27200.
- 1-(5'-Phosphoribosyl)-5-amino-4-imidazolecarboxamide <=> 5-Amino-4-imidazolecarboxyamide. 1-(5'-Phosphoribosyl)-5-amino-4-imidazolecarboxamide + Diphosphate <=> 5-Amino-4-imidazolecarboxyamide + 5-Phospho-alpha-D-ribose 1-diphosphate (R04378, EC 2.4.2.7). Catalysed by adenine phosphoribosyltransferase: B0E33_19315.
- Hypoxanthine <=> Adenine. Adenine + H2O <=> Hypoxanthine + Ammonia (R01244, EC 3.5.4.2). Catalysed by adenine deaminase: B0E33_21875.
- Hypoxanthine <=> Deoxyinosine. Deoxyinosine + Orthophosphate <=> Hypoxanthine + 2-Deoxy-D-ribose 1-phosphate (R02748, EC 2.4.2.1). Catalysed by purine-nucleoside phosphorylase: B0E33_07930.
- IMP <=> Hypoxanthine. IMP + Diphosphate <=> Hypoxanthine + 5-Phospho-alpha-D-ribose 1-diphosphate (R01132, EC 2.4.2.8). Catalysed by hypoxanthine phosphoribosyltransferase: B0E33_12685.
- Dimethylallyl diphosphate <=> tRNA containing 6-isopentenyladenosine. Dimethylallyl diphosphate + tRNA adenine <=> Diphosphate + tRNA containing 6-isopentenyladenosine (R01122, EC 2.5.1.75). Catalysed by tRNA dimethylallyltransferase: B0E33_21425.
- 3-Methyl-2-oxobutanoic acid <=> L-Valine. L-Valine + H2O + NAD+ <=> 3-Methyl-2-oxobutanoic acid + Ammonia + NADH + H+ (R01434, EC 1.4.1.9). Catalysed by leucine dehydrogenase: B0E33_15860.
- (S)-3-Methyl-2-oxopentanoic acid <=> L-Isoleucine. L-Isoleucine + NAD+ + H2O <=> (S)-3-Methyl-2-oxopentanoic acid + Ammonia + NADH + H+ (R02196, EC 1.4.1.9). Catalysed by leucine dehydrogenase: B0E33_15860.
- alpha-D-Glucose <=> D-Fructose (R00878, EC 5.3.1.5). Catalysed by xylose isomerase: B0E33_10920.
- D-Fructose <=> D-Fructose 6-phosphate. ATP + D-Fructose <=> ADP + D-Fructose 6-phosphate (R00760, EC 2.7.1.4). Catalysed by fructokinase: B0E33_00050, B0E33_21850.
- D-Fructose 1-phosphate <=> Glycerone phosphate. D-Fructose 1-phosphate <=> Glycerone phosphate + D-Glyceraldehyde (R02568, EC 4.1.2.13). Catalysed by fructose-bisphosphate aldolase, class II: B0E33_16315, B0E33_29610.
- D-Mannose <=> D-Mannose 6-phosphate. Protein N(pi)-phospho-L-histidine + D-Mannose <=> Protein histidine + D-Mannose 6-phosphate (R02630, EC 2.7.1.191). Catalysed by mannose PTS system EIIA component: B0E33_08900.
- alpha-D-Glucose <=> beta-D-Glucose (R01602, EC 5.1.3.3). Catalysed by aldose 1-epimerase: B0E33_07665, B0E33_07875.
- beta-D-Glucose <=> beta-D-Glucose 6-phosphate. ATP + beta-D-Glucose <=> ADP + beta-D-Glucose 6-phosphate (R01600, EC 2.7.1.2). Catalysed by glucokinase: B0E33_07985, B0E33_11165.
- alpha-D-Glucose 6-phosphate <=> alpha-D-Glucose. Protein N(pi)-phospho-L-histidine + D-Glucose <=> Protein histidine + alpha-D-Glucose 6-phosphate (R02738, EC 2.7.1.199). Catalysed by sugar PTS system EIIA component: B0E33_27700.
- CTP <=> CMP. CTP + H2O <=> CMP + Diphosphate (R00515, EC 3.6.1.9, 3.6.1.-). Catalysed by nucleoside triphosphate diphosphatase: B0E33_26300; nucleoside triphosphate pyrophosphatase: B0E33_04035, B0E33_12315.
- CMP <=> Cytidine. CMP + H2O <=> Cytidine + Orthophosphate (R00511, EC 3.1.3.5). Catalysed by 5'/3'-nucleotidase: B0E33_26965; 5'-nucleotidase / UDP-sugar diphosphatase: B0E33_04025.
- Cytidine <=> Uridine. Cytidine + H2O <=> Uridine + Ammonia (R01878, EC 3.5.4.5). Catalysed by cytidine deaminase: B0E33_07935.
- Uracil <=> Cytosine. Cytosine + H2O <=> Uracil + Ammonia (R00974, EC 3.5.4.1). Catalysed by cytosine/creatinine deaminase: B0E33_10975, B0E33_19430, B0E33_24415.
- Uracil <=> Pseudouridine 5'-phosphate. Uracil + D-Ribose 5-phosphate <=> Pseudouridine 5'-phosphate + H2O (R01055, EC 4.2.1.70). Catalysed by pseudouridylate synthase: B0E33_22740.
- CDP <=> CMP. ATP + CMP <=> ADP + CDP (R00512, EC 2.7.4.25). Catalysed by CMP/dCMP kinase: B0E33_08745.
- dCTP <=> dUTP. dCTP + H2O <=> dUTP + Ammonia (R02325, EC 3.5.4.13). Catalysed by dCTP deaminase: B0E33_05300.
- dUDP <=> dUMP. ATP + dUMP <=> ADP + dUDP (R02098, EC 2.7.4.9). Catalysed by dTMP kinase: B0E33_26390.
- dUMP <=> dCMP. dCMP + H2O <=> dUMP + Ammonia (R01663, EC 3.5.4.12). Catalysed by dCMP deaminase: B0E33_29715.
- (S)-5-Amino-3-oxohexanoic acid <=> L-3-Aminobutyryl-CoA. (S)-5-Amino-3-oxohexanoic acid + Acetyl-CoA <=> L-3-Aminobutyryl-CoA + Acetoacetate (R10564, EC 2.3.1.247). Catalysed by 3-keto-5-aminohexanoate cleavage enzyme: B0E33_09765.
- D-Lysine <=> 6-Amino-2-oxohexanoate. D-Lysine + 2-Oxo acid <=> 6-Amino-2-oxohexanoate + D-Amino acid (R02851, EC 2.6.1.21). Catalysed by D-alanine transaminase: B0E33_26285.
- L-Serine <=> Dehydroalanine. L-Serine <=> Dehydroalanine + H2O (R00590, EC 4.3.1.17). Catalysed by L-serine dehydratase: B0E33_07460.
- L-Serine <=> 5,10-Methylenetetrahydromethanopterin. L-Serine + 5,6,7,8-Tetrahydromethanopterin <=> 5,10-Methylenetetrahydromethanopterin + Glycine + H2O (R09099, EC 2.1.2.1). Catalysed by glycine hydroxymethyltransferase: glyA, B0E33_05040.
- N-Acetyl-D-glucosamine <=> N-Acetyl-alpha-D-glucosamine 1-phosphate. N-Acetyl-D-glucosamine + ATP <=> N-Acetyl-alpha-D-glucosamine 1-phosphate + ADP (R08968, EC 2.7.1.162, 2.7.1.-). Catalysed by N-acetylmuramate 1-kinase: B0E33_08875.
- Chitobiose <=> N-Acetyl-D-glucosamine. Chitobiose + H2O <=> 2 N-Acetyl-D-glucosamine (R00022, EC 3.2.1.52). Catalysed by beta-N-acetylhexosaminidase: B0E33_27005; hexosaminidase: B0E33_27315.
- Uroporphyrinogen I <=> Coproporphyrinogen I. Uroporphyrinogen I <=> Coproporphyrinogen I + 4 CO2 (R04972, EC 4.1.1.37). Catalysed by uroporphyrinogen decarboxylase: B0E33_12325.
- Heme <=> Heme O. Heme + H2O + trans,trans-Farnesyl diphosphate <=> Heme O + Diphosphate (R07411, EC 2.5.1.141). Catalysed by heme o synthase: B0E33_06400.
- Heme O <=> Heme A. Heme O + H2O + 2 Acceptor <=> Heme A + 2 Reduced acceptor (R07412, EC 1.17.99.9). Catalysed by heme a synthase: B0E33_01220.
- L-Proline <=> 1-Pyrroline-2-carboxylate. L-Proline + NAD+ <=> 1-Pyrroline-2-carboxylate + NADH + H+ (R01246, EC 1.5.1.49). Catalysed by 1-pyrroline-2-carboxylate reductase [NAD(P)H]: B0E33_08840.
- L-Proline <=> 1-Pyrroline-2-carboxylate. L-Proline + NADP+ <=> 1-Pyrroline-2-carboxylate + NADPH + H+ (R01249, EC 1.5.1.49). Catalysed by 1-pyrroline-2-carboxylate reductase [NAD(P)H]: B0E33_08840.
- Hydroxyproline <=> L-1-Pyrroline-3-hydroxy-5-carboxylate. Hydroxyproline + NAD+ <=> L-1-Pyrroline-3-hydroxy-5-carboxylate + NADH + H+ (R03291, EC 1.5.1.2). Catalysed by pyrroline-5-carboxylate reductase: B0E33_05260, B0E33_15415, B0E33_19495.
- Hydroxyproline <=> L-1-Pyrroline-3-hydroxy-5-carboxylate. Hydroxyproline + NADP+ <=> L-1-Pyrroline-3-hydroxy-5-carboxylate + NADPH + H+ (R03293, EC 1.5.1.2). Catalysed by pyrroline-5-carboxylate reductase: B0E33_05260, B0E33_15415, B0E33_19495.
- alpha-D-Ribose 1-phosphate <=> D-Ribose 5-phosphate (R01057, EC 5.4.2.2, 5.4.2.7). Catalysed by phosphopentomutase: B0E33_07915; phosphomannomutase / phosphoglucomutase: B0E33_07880.
- UMP <=> UTP. UTP + H2O <=> UMP + Diphosphate (R00662, EC 3.6.1.9, 3.6.1.-). Catalysed by nucleoside triphosphate diphosphatase: B0E33_26300; nucleoside triphosphate pyrophosphatase: B0E33_04035, B0E33_12315.
- UMP <=> Uridine. UMP + H2O <=> Uridine + Orthophosphate (R00963, EC 3.1.3.5). Catalysed by 5'/3'-nucleotidase: B0E33_26965; 5'-nucleotidase / UDP-sugar diphosphatase: B0E33_04025.
- UMP <=> Uracil. UMP + Diphosphate <=> Uracil + 5-Phospho-alpha-D-ribose 1-diphosphate (R00966, EC 2.4.2.9). Catalysed by uracil phosphoribosyltransferase: B0E33_07895.
- Thiamin diphosphate <=> Thiamin triphosphate. Thiamin diphosphate + ADP <=> Thiamin triphosphate + AMP (R11319, EC 2.7.4.3). Catalysed by adenylate kinase: B0E33_24705.
- Inositol 1-phosphate <=> myo-Inositol. Inositol 1-phosphate + H2O <=> myo-Inositol + Orthophosphate (R01185, EC 3.1.3.25). Catalysed by myo-inositol-1(or 4)-monophosphatase: B0E33_00735, B0E33_06465, B0E33_14630, B0E33_16295.
- myo-Inositol <=> 2,4,6/3,5-Pentahydroxycyclohexanone. myo-Inositol + NAD+ <=> 2,4,6/3,5-Pentahydroxycyclohexanone + NADH + H+ (R01183, EC 1.1.1.18). Catalysed by myo-inositol 2-dehydrogenase / D-chiro-inositol 1-dehydrogenase: B0E33_16985.
- 2,4,6/3,5-Pentahydroxycyclohexanone <=> 3D-3,5/4-Trihydroxycyclohexane-1,2-dione. 2,4,6/3,5-Pentahydroxycyclohexanone <=> 3D-3,5/4-Trihydroxycyclohexane-1,2-dione + H2O (R02782, EC 4.2.1.44). Catalysed by inosose dehydratase: B0E33_16950.
- 3D-3,5/4-Trihydroxycyclohexane-1,2-dione <=> 5-Deoxy-D-glucuronate. 3D-3,5/4-Trihydroxycyclohexane-1,2-dione + H2O <=> 5-Deoxy-D-glucuronate (R08603, EC 3.7.1.22). Catalysed by 3D-(3,5/4)-trihydroxycyclohexane-1,2-dione acylhydrolase (decyclizing): B0E33_16955.
- 5-Deoxy-D-glucuronate <=> 2-Deoxy-5-keto-D-gluconic acid (R08503, EC 5.3.1.30). Catalysed by 5-deoxy-glucuronate isomerase: B0E33_16945.
- Menaquinone <=> Menaquinol. Menaquinone + H+ + NADH <=> Menaquinol + NAD+ (R02964, EC 1.6.5.2). Catalysed by NAD(P)H dehydrogenase (quinone): B0E33_12775, B0E33_22275, B0E33_23870; NAD(P)H dehydrogenase (quinone): B0E33_14755; NAD(P)H dehydrogenase (quinone): B0E33_23735.
- 4-Hydroxybenzoate <=> 3,4-Dihydroxybenzoate. 4-Hydroxybenzoate + Oxygen + NADPH + H+ <=> 3,4-Dihydroxybenzoate + NADP+ + H2O (R01298, EC 1.14.13.2). Catalysed by p-hydroxybenzoate 3-monooxygenase: B0E33_11175.
- 2-Polyprenyl-6-methoxyphenol <=> 2-Polyprenyl-6-methoxy-1,4-benzoquinone. 2-Polyprenyl-6-methoxyphenol + Oxygen <=> 2-Polyprenyl-6-methoxy-1,4-benzoquinone + H2O (R08773, EC 1.14.13.-). Catalysed by 2-octaprenyl-6-methoxyphenol hydroxylase: B0E33_12575, B0E33_26555.
- 2-Polyprenyl-6-methoxy-1,4-benzoquinone <=> 2-Polyprenyl-3-methyl-6-methoxy-1,4-benzoquinone. 2-Polyprenyl-6-methoxy-1,4-benzoquinone + S-Adenosyl-L-methionine <=> 2-Polyprenyl-3-methyl-6-methoxy-1,4-benzoquinone + S-Adenosyl-L-homocysteine (R08774). Catalysed by demethylmenaquinone methyltransferase / 2-methoxy-6-polyprenyl-1,4-benzoquinol methylase: B0E33_09685.
- Links Ubiquinol and Ubiquinone. 2 Ubiquinol + Oxygen + 4 H+ <=> 2 Ubiquinone + 2 H2O + 4 H+ (R11325, EC 7.1.1.7). Catalysed by cytochrome bd ubiquinol oxidase subunit I: B0E33_28395; cytochrome bd ubiquinol oxidase subunit II: B0E33_28390.
- Links Ubiquinol and Ubiquinone. 2 Ubiquinol + Oxygen + 8 H+ <=> 2 Ubiquinone + 2 H2O + 8 H+ (R11335, EC 7.1.1.3). Catalysed by cytochrome o ubiquinol oxidase subunit II: B0E33_24450; cytochrome o ubiquinol oxidase subunit I: B0E33_24455.
- Carboxynorspermidine <=> Norspermidine. Carboxynorspermidine <=> Norspermidine + CO2 (R09082, EC 4.1.1.96). Catalysed by carboxynorspermidine decarboxylase: B0E33_10480.
- meso-2,6-Diaminoheptanedioate <=> UDP-N-acetylmuramoyl-L-alanyl-gamma-D-glutamyl-meso-2,6-diaminopimelate. ATP + UDP-N-acetylmuramoyl-L-alanyl-D-glutamate + meso-2,6-Diaminoheptanedioate <=> ADP + Orthophosphate + UDP-N-acetylmuramoyl-L-alanyl-gamma-D-glutamyl-meso-2,6-diaminopimelate (R02788, EC 6.3.2.13). Catalysed by UDP-N-acetylmuramoyl-L-alanyl-D-glutamate--2,6-diaminopimelate ligase: B0E33_21195.
- UDP-N-acetylmuramoyl-L-alanyl-gamma-D-glutamyl-meso-2,6-diaminopimelate <=> UDP-N-acetylmuramoyl-L-alanyl-D-glutamyl-6-carboxy-L-lysyl-D-alanyl-D-alanine. ATP + UDP-N-acetylmuramoyl-L-alanyl-gamma-D-glutamyl-meso-2,6-diaminopimelate + D-Alanyl-D-alanine <=> ADP + Orthophosphate + UDP-N-acetylmuramoyl-L-alanyl-D-glutamyl-6-carboxy-L-lysyl-D-alanyl-D-alanine (R04617, EC 6.3.2.10). Catalysed by UDP-N-acetylmuramoyl-tripeptide--D-alanyl-D-alanine ligase: B0E33_21200.
- UDP-N-acetylmuramoyl-L-alanyl-D-glutamyl-6-carboxy-L-lysyl-D-alanyl-D-alanine <=> Undecaprenyl-diphospho-N-acetylmuramoyl-L-alanyl-D-glutamyl-meso-2,6-diaminopimeloyl-D-alanyl-D-alanine. UDP-N-acetylmuramoyl-L-alanyl-D-glutamyl-6-carboxy-L-lysyl-D-alanyl-D-alanine + di-trans,poly-cis-Undecaprenyl phosphate <=> UMP + Undecaprenyl-diphospho-N-acetylmuramoyl-L-alanyl-D-glutamyl-meso-2,6-diaminopimeloyl-D-alanyl-D-alanine (R05630, EC 2.7.8.13). Catalysed by phospho-N-acetylmuramoyl-pentapeptide-transferase: B0E33_21205.
- Undecaprenyl-diphospho-N-acetylmuramoyl-L-alanyl-D-glutamyl-meso-2,6-diaminopimeloyl-D-alanyl-D-alanine <=> Undecaprenyl-diphospho-N-acetylmuramoyl-(N-acetylglucosamine)-L-alanyl-D-glutamyl-meso-2,6-diaminopimeloyl-D-alanyl-D-alanine. Undecaprenyl-diphospho-N-acetylmuramoyl-L-alanyl-D-glutamyl-meso-2,6-diaminopimeloyl-D-alanyl-D-alanine + UDP-N-acetyl-alpha-D-glucosamine <=> Undecaprenyl-diphospho-N-acetylmuramoyl-(N-acetylglucosamine)-L-alanyl-D-glutamyl-meso-2,6-diaminopimeloyl-D-alanyl-D-alanine + UDP (R05032, EC 2.4.1.227). Catalysed by UDP-N-acetylglucosamine--N-acetylmuramyl-(pentapeptide) pyrophosphoryl-undecaprenol N-acetylglucosamine transferase: B0E33_21220.
- UDP-glucose <=> D-Glucose 1-phosphate. UDP-glucose + H2O <=> UMP + D-Glucose 1-phosphate (R00287, EC 3.6.1.9). Catalysed by nucleoside triphosphate diphosphatase: B0E33_26300.
- Sucrose <=> D-Glucose + D-Fructose. Sucrose + H2O <=> D-Fructose + D-Glucose (R00801, EC 3.2.1.20, 3.2.1.26). Catalysed by alpha-glucosidase: B0E33_07325, B0E33_15425; beta-fructofuranosidase: B0E33_03130.
- UDP-glucose <=> Cellulose. UDP-glucose + Cellulose <=> UDP + Cellulose (R02889, EC 2.4.1.12). Catalysed by cellulose synthase (UDP-forming): B0E33_18265.
- Cellobiose <=> D-Glucose. Cellobiose + H2O <=> 2 D-Glucose (R00306, EC 3.2.1.21). Catalysed by beta-glucosidase: B0E33_21375.
- Cellulose <=> Cellodextrin. Cellulose + H2O <=> Cellulose + Cellodextrin (R11307, EC 3.2.1.4). Catalysed by endoglucanase: B0E33_04420.
- Cellodextrin <=> Cellobiose. Cellodextrin + (n-2) H2O <=> (n-2) D-Glucose + Cellobiose (R02887, EC 3.2.1.21). Catalysed by beta-glucosidase: B0E33_21375.
- Cellodextrin <=> Cellobiose (R11308, EC 3.2.1.4). Catalysed by endoglucanase: B0E33_04420.
- beta-D-Glucoside <=> D-Glucose. beta-D-Glucoside + H2O <=> D-Glucose + ROH (R03527, EC 3.2.1.21). Catalysed by beta-glucosidase: B0E33_21375.
- D-Glucuronolactone <=> D-Glucarate. D-Glucuronolactone + NAD+ + 2 H2O <=> D-Glucarate + NADH + H+ (R02957, EC 1.2.1.3). Catalysed by aldehyde dehydrogenase (NAD+): B0E33_02410, B0E33_05500, B0E33_15180, B0E33_23035.
- 2,5-Dioxopentanoate <=> 2-Oxoglutarate. 2,5-Dioxopentanoate + NAD+ + H2O <=> 2-Oxoglutarate + NADH + H+ (R11768, EC 1.2.1.-). Catalysed by alpha-ketoglutaric semialdehyde dehydrogenase: B0E33_15395, B0E33_29710.
- L-Lyxonate <=> 2-Dehydro-3-deoxy-L-arabinonate. L-Lyxonate <=> 2-Dehydro-3-deoxy-L-arabinonate + H2O (R12761, EC 4.2.1.176). Catalysed by L-lyxonate dehydratase: B0E33_22960.
- 2-Dehydro-3-deoxy-L-arabinonate <=> 2,5-Dioxopentanoate. 2-Dehydro-3-deoxy-L-arabinonate <=> 2,5-Dioxopentanoate + H2O (R02278, EC 4.2.1.43). Catalysed by 2-keto-3-deoxy-L-arabinonate dehydratase: B0E33_22965.
- 3-Dehydro-L-gulonate <=> 3-Dehydro-L-gulonate 6-phosphate. 3-Dehydro-L-gulonate + ATP <=> 3-Dehydro-L-gulonate 6-phosphate + ADP (R07127, EC 2.7.1.53). Catalysed by L-xylulokinase: B0E33_15690.
- L-Xylulose <=> L-Xylulose 5-phosphate. ATP + L-Xylulose <=> ADP + L-Xylulose 5-phosphate (R01901, EC 2.7.1.53). Catalysed by L-xylulokinase: B0E33_15690.
- L-Arabinonate <=> 2-Dehydro-3-deoxy-L-arabinonate. L-Arabinonate <=> 2-Dehydro-3-deoxy-L-arabinonate + H2O (R02522, EC 4.2.1.25). Catalysed by L-arabonate dehydrase: B0E33_03990.
- O-Succinyl-L-homoserine <=> 2-Oxobutanoate. O-Succinyl-L-homoserine + H2O <=> 2-Oxobutanoate + Succinate + Ammonia (R00999, EC 2.5.1.48). Catalysed by cystathionine gamma-synthase: B0E33_28205.
- O-Succinyl-L-homoserine <=> L-Homocysteine. O-Succinyl-L-homoserine + Hydrogen sulfide <=> L-Homocysteine + Succinate (R01288, EC 2.5.1.48, 2.5.1.-). Catalysed by cystathionine gamma-synthase: B0E33_28205; O-succinylhomoserine sulfhydrylase: B0E33_05295.
- Indole-3-acetaldehyde <=> Indole-3-acetate. Indole-3-acetaldehyde + NAD+ + H2O <=> Indole-3-acetate + NADH + H+ (R02678, EC 1.2.1.3). Catalysed by aldehyde dehydrogenase (NAD+): B0E33_02410, B0E33_05500, B0E33_15180, B0E33_23035.
- (Indol-3-yl)acetamide <=> Indole-3-acetate. (Indol-3-yl)acetamide + H2O <=> Indole-3-acetate + Ammonia (R03096, EC 3.5.1.4, 3.5.1.-). Catalysed by amidase: B0E33_10025, B0E33_10030, amiE; indoleacetamide hydrolase: B0E33_09310, B0E33_14100.
- (Indol-3-yl)acetamide <=> 3-Indoleacetonitrile. (Indol-3-yl)acetamide <=> 3-Indoleacetonitrile + H2O (R04020, EC 4.2.1.84). Catalysed by nitrile hydratase subunit alpha: B0E33_02935; nitrile hydratase subunit beta: B0E33_02940.
- 3-Indoleacetonitrile <=> Indole-3-acetate. 3-Indoleacetonitrile + 2 H2O <=> Indole-3-acetate + Ammonia (R03093, EC 3.5.5.1). Catalysed by nitrilase: B0E33_09910, B0E33_19585.
- Benzoyl-CoA <=> Benzoate. ATP + Benzoate + CoA <=> AMP + Diphosphate + Benzoyl-CoA (R01422, EC 6.2.1.25). Catalysed by 4-hydroxybenzoate-CoA ligase: B0E33_12635.
- 4-Hydroxybenzoyl-CoA <=> 4-Hydroxybenzoate. ATP + 4-Hydroxybenzoate + CoA <=> AMP + Diphosphate + 4-Hydroxybenzoyl-CoA (R01300, EC 6.2.1.27). Catalysed by 4-hydroxybenzoate-CoA ligase: B0E33_12635.
- 4-Hydroxybenzoyl-CoA <=> 4-Hydroxybenzoate. 4-Hydroxybenzoyl-CoA + H2O <=> 4-Hydroxybenzoate + CoA (R01301, EC 3.1.2.23). Catalysed by 4-hydroxybenzoyl-CoA thioesterase: B0E33_02310, B0E33_30180.
- Phenylacetyl-CoA <=> Phenylacetic acid. Phenylacetyl-CoA + H2O <=> Phenylacetic acid + CoA (R09840, EC 3.1.2.-). Catalysed by acyl-CoA thioesterase: B0E33_26835.
- 3-Oxoadipyl-CoA <=> 3-Oxoadipate. Succinyl-CoA + 3-Oxoadipate <=> Succinate + 3-Oxoadipyl-CoA (R02990, EC 2.8.3.6). Catalysed by 3-oxoadipate CoA-transferase, alpha subunit: B0E33_07625; 3-oxoadipate CoA-transferase, beta subunit: B0E33_07620.
- 3-Oxoadipate <=> 2-Maleylacetate. 3-Oxoadipate + NAD+ <=> 2-Maleylacetate + NADH + H+ (R02988, EC 1.3.1.32). Catalysed by maleylacetate reductase: B0E33_09850.
- 3-Oxoadipate <=> 2-Maleylacetate. 3-Oxoadipate + NADP+ <=> 2-Maleylacetate + NADPH + H+ (R02989, EC 1.3.1.32). Catalysed by maleylacetate reductase: B0E33_09850.
- L-Formylkynurenine <=> Formylanthranilate. L-Formylkynurenine + H2O <=> Formylanthranilate + L-Alanine (R03936, EC 3.7.1.3). Catalysed by kynureninase: B0E33_02580, B0E33_07455.
- Formylanthranilate <=> Anthranilate. Formylanthranilate + H2O <=> Formate + Anthranilate (R00988, EC 3.5.1.9). Catalysed by arylformamidase: B0E33_25765; arylformamidase: B0E33_07445.
- Anthranilate <=> L-Kynurenine. L-Kynurenine + H2O <=> Anthranilate + L-Alanine (R00987, EC 3.7.1.3). Catalysed by kynureninase: B0E33_02580, B0E33_07455.
- 3-Hydroxyanthranilate <=> Cinnavalininate. 2 3-Hydroxyanthranilate + 4 Oxygen <=> Cinnavalininate + 2 Superoxide + 2 Hydrogen peroxide + 2 H+ (R02670, EC 1.11.1.21). Catalysed by catalase-peroxidase: B0E33_03745.
- Nicotinate D-ribonucleotide <=> Deamino-NAD+. Deamino-NAD+ + H2O <=> AMP + Nicotinate D-ribonucleotide (R03004, EC 3.6.1.22, 3.6.1.9). Catalysed by NAD+ diphosphatase: B0E33_09230; nucleoside triphosphate diphosphatase: B0E33_26300.
- Nicotinate D-ribonucleotide <=> Nicotinate D-ribonucleoside. Nicotinate D-ribonucleotide + H2O <=> Nicotinate D-ribonucleoside + Orthophosphate (R03346, EC 3.1.3.5). Catalysed by 5'/3'-nucleotidase: B0E33_26965; 5'-nucleotidase / UDP-sugar diphosphatase: B0E33_04025.
- Nicotinate D-ribonucleoside <=> Nicotinate. Nicotinate D-ribonucleoside + Orthophosphate <=> Nicotinate + alpha-D-Ribose 1-phosphate + H+ (R02295, EC 2.4.2.1). Catalysed by purine-nucleoside phosphorylase: B0E33_07930.
- NAD+ <=> NADP+. ATP + NAD+ <=> ADP + NADP+ (R00104, EC 2.7.1.23). Catalysed by NAD+ kinase: B0E33_24290.
- NAD+ <=> NADP+. NADPH + NAD+ <=> NADP+ + NADH (R00112, EC 1.6.1.1). Catalysed by NAD(P) transhydrogenase: B0E33_00070.
- NAD+ <=> Nicotinamide. NAD+ + Histone N6-acetyl-L-lysine + H2O <=> Nicotinamide + Histone-L-lysine + O-Acetyl-ADP-ribose + H+ (R10633, EC 2.3.1.286). Catalysed by NAD-dependent protein deacetylase/lipoamidase: B0E33_27540.
- NAD+ <=> Nicotinamide. NAD+ + Protein N6-acetyl-L-lysine + H2O <=> Nicotinamide + Protein lysine + O-Acetyl-ADP-ribose + H+ (R10634, EC 2.3.1.286). Catalysed by NAD-dependent protein deacetylase/lipoamidase: B0E33_27540.
- NAD+ <=> NADP+. NADPH + NAD+ + H+ <=> NADP+ + NADH + H+ (R13176, EC 7.1.1.1). Catalysed by proton-translocating NAD(P)+ transhydrogenase subunit alpha: B0E33_02215; proton-translocating NAD(P)+ transhydrogenase subunit beta: pntB (B0E33_02220).
- dGDP <=> dGTP. dGTP + Pyruvate <=> dGDP + Phosphoenolpyruvate (R01858, EC 2.7.1.40). Catalysed by pyruvate kinase: B0E33_16105.
- dGDP <=> dGMP. ATP + dGMP <=> ADP + dGDP (R02090, EC 2.7.4.8). Catalysed by guanylate kinase: B0E33_00640.
- dCDP <=> dCMP. ATP + dCMP <=> ADP + dCDP (R01665, EC 2.7.4.25). Catalysed by CMP/dCMP kinase: B0E33_08745.
- 4-Methyl-2-oxopentanoate <=> L-Leucine. L-Leucine + H2O + NAD+ <=> 4-Methyl-2-oxopentanoate + Ammonia + NADH + H+ (R01088, EC 1.4.1.9). Catalysed by leucine dehydrogenase: B0E33_15860.
- L-Alanine <=> Pyruvate. L-Alanine + NAD+ + H2O <=> Pyruvate + Ammonia + NADH + H+ (R00396, EC 1.4.1.1). Catalysed by alanine dehydrogenase: B0E33_21785.
- L-Alanine <=> D-Alanine (R00401, EC 5.1.1.1). Catalysed by alanine racemase: B0E33_00700.
- Formate <=> CO2. Formate + NAD+ <=> H+ + CO2 + NADH (R00519, EC 1.17.1.9). Catalysed by formate dehydrogenase major subunit: B0E33_04650, B0E33_17505, B0E33_22675; formate dehydrogenase iron-sulfur subunit: B0E33_17510, B0E33_22680; formate dehydrogenase subunit delta: B0E33_22665; formate dehydrogenase subunit gamma: B0E33_17515, B0E33_22685; formate dehydrogenase beta subunit: B0E33_04655.
- 4-Guanidinobutanamide <=> 4-Guanidinobutanoate. 4-Guanidinobutanamide + H2O <=> 4-Guanidinobutanoate + Ammonia (R03180, EC 3.5.1.4). Catalysed by amidase: B0E33_10025, B0E33_10030, amiE.
- D-Arginine <=> 5-Guanidino-2-oxopentanoate. D-Arginine + 2-Oxo acid <=> 5-Guanidino-2-oxopentanoate + D-Amino acid (R02924, EC 2.6.1.21). Catalysed by D-alanine transaminase: B0E33_26285.
- L-Arginine <=> 5-Guanidino-2-oxopentanoate. L-Arginine + Pyruvate <=> 5-Guanidino-2-oxopentanoate + L-Alanine (R08197, EC 2.6.1.84). Catalysed by arginine:pyruvate transaminase: B0E33_20790.
- L-Arginine <=> Octopine. Octopine + H2O + Acceptor <=> L-Arginine + Pyruvate + Reduced acceptor (R12707). Catalysed by octopine oxidase subunit A: B0E33_06970; octopine oxidase subunit B: B0E33_06960.

The pathway described above: Metabolic pathways - Roseibium algicola
KEGG pathway lagg01100
